Fructose and mannose metabolism in Myxococcus stipitatus DSM 14675
Subsystem of KBase model GCF_000331735.1, a genome-scale metabolic model of Myxococcus stipitatus DSM 14675. It holds 6 reactions and 7 genes.
The model file names no subsystems; reactions are grouped by the subsystem or pathway that their identifiers have in BiGG, VMH, KEGG or MetaCyc, so a group may be only a fragment of its pathway.

1. ATP:D-fructose-1-phosphate 6-phosphotransferase (rxn01492_c0), EC 2.7.1.56
   ATP + D-fructose-1-phosphate ⇌ ADP + H+ + D-fructose-1,6-bisphosphate  (cytosol)
   Genes: MYSTI_RS13625

2. D-Fructose 1-phosphate D-glyceraldehyde-3-phosphate-lyase (rxn01870_c0), EC 4.1.2.13
   D-fructose-1-phosphate ⇌ Glycerone-phosphate + D-Glyceraldehyde  (cytosol)
   Genes: MYSTI_RS00180

3. D-Mannose 6-phosphate 1,6-phosphomutase (rxn01329_c0), EC 5.4.2.8
   D-mannose-6-phosphate ⇌ D-Mannose1-phosphate  (cytosol)
   Genes: MYSTI_RS22145 and MYSTI_RS35345

4. GTP:alpha-D-mannose-1-phosphate guanylyltransferase (rxn00641_c0), EC 2.7.7.13
   GTP + D-Mannose1-phosphate ⇌ PPi + GDP-mannose  (cytosol)
   Genes: MYSTI_RS22145

5. GDP-mannose 4,6-hydro-lyase (GDP-4-dehydro-6-deoxy-D-mannose-forming) (rxn00642_c0), EC 4.2.1.47
   GDP-mannose → H2O + GDP-4-dehydro-D-rhamnose  (cytosol)
   Genes: MYSTI_RS29235 and MYSTI_RS29230

6. GDP:D-mannose-1-phosphate guanylyltransferase (rxn00640_c0), EC 2.7.7.22
   GDP + D-Mannose1-phosphate ⇌ Phosphate + GDP-mannose  (cytosol)
   Genes: MYSTI_RS35360

Genes: MYSTI_RS29235, MYSTI_RS29230, MYSTI_RS22145, MYSTI_RS13625, MYSTI_RS00180, MYSTI_RS35360, MYSTI_RS35345